A KEGG organism pathway
Organism: Cronobacter sakazakii Sp291 (Prokaryotes > Bacteria > Enterobacteria > Cronobacter)
Derived from the reference map by orthology, which does not show that the pathway is active here.

[Reaction sequence 1]
1) 5-Phospho-alpha-D-ribose 1-diphosphate + L-Glutamine => 5-Phosphoribosylamine. 5-Phosphoribosylamine + Diphosphate + L-Glutamate <=> L-Glutamine + 5-Phospho-alpha-D-ribose 1-diphosphate + H2O (R01072, EC 2.4.2.14). Catalysed by amidophosphoribosyltransferase: CSSP291_04585.
2) 5-Phosphoribosylamine => 5'-Phosphoribosylglycinamide. ATP + 5-Phosphoribosylamine + Glycine <=> ADP + Orthophosphate + 5'-Phosphoribosylglycinamide (R04144, EC 6.3.4.13). Catalysed by phosphoribosylamine---glycine ligase: CSSP291_17020.
3) 5'-Phosphoribosylglycinamide => 5'-Phosphoribosyl-N-formylglycinamide. 10-Formyltetrahydrofolate + 5'-Phosphoribosylglycinamide <=> Tetrahydrofolate + 5'-Phosphoribosyl-N-formylglycinamide (R04325, EC 2.1.2.2). Catalysed by phosphoribosylglycinamide formyltransferase 1: purN (CSSP291_03730). Alternatively: Formate + ATP + 5'-Phosphoribosylglycinamide <=> ADP + Orthophosphate + 5'-Phosphoribosyl-N-formylglycinamide (R06974, EC 6.3.1.21). Catalysed by phosphoribosylglycinamide formyltransferase 2: purT (CSSP291_06820).
4) 5'-Phosphoribosyl-N-formylglycinamide => 2-(Formamido)-N1-(5'-phosphoribosyl)acetamidine. ATP + 5'-Phosphoribosyl-N-formylglycinamide + L-Glutamine + H2O <=> ADP + Orthophosphate + 2-(Formamido)-N1-(5'-phosphoribosyl)acetamidine + L-Glutamate (R04463, EC 6.3.5.3). Catalysed by phosphoribosylformylglycinamidine synthase: CSSP291_03475.
5) 2-(Formamido)-N1-(5'-phosphoribosyl)acetamidine => Aminoimidazole ribotide. ATP + 2-(Formamido)-N1-(5'-phosphoribosyl)acetamidine <=> ADP + Orthophosphate + Aminoimidazole ribotide (R04208, EC 6.3.3.1). Catalysed by phosphoribosylformylglycinamidine cyclo-ligase: CSSP291_03735.
6) Aminoimidazole ribotide => 5-Carboxyamino-1-(5-phospho-D-ribosyl)imidazole. ATP + Aminoimidazole ribotide + HCO3- <=> ADP + Orthophosphate + 5-Carboxyamino-1-(5-phospho-D-ribosyl)imidazole (R07404, EC 6.3.4.18). Catalysed by 5-(carboxyamino)imidazole ribonucleotide synthase: CSSP291_13145.
7) 5-Carboxyamino-1-(5-phospho-D-ribosyl)imidazole <=> 1-(5-Phospho-D-ribosyl)-5-amino-4-imidazolecarboxylate (R07405, EC 5.4.99.18). Catalysed by 5-(carboxyamino)imidazole ribonucleotide mutase: purE (CSSP291_13140).
8) 1-(5-Phospho-D-ribosyl)-5-amino-4-imidazolecarboxylate <=> 1-(5'-Phosphoribosyl)-5-amino-4-(N-succinocarboxamide)-imidazole. ATP + 1-(5-Phospho-D-ribosyl)-5-amino-4-imidazolecarboxylate + L-Aspartate <=> ADP + Orthophosphate + 1-(5'-Phosphoribosyl)-5-amino-4-(N-succinocarboxamide)-imidazole (R04591, EC 6.3.2.6). Catalysed by phosphoribosylaminoimidazole-succinocarboxamide synthase: CSSP291_03790.
9) 1-(5'-Phosphoribosyl)-5-amino-4-(N-succinocarboxamide)-imidazole <=> 1-(5'-Phosphoribosyl)-5-amino-4-imidazolecarboxamide. 1-(5'-Phosphoribosyl)-5-amino-4-(N-succinocarboxamide)-imidazole <=> Fumarate + 1-(5'-Phosphoribosyl)-5-amino-4-imidazolecarboxamide (R04559, EC 4.3.2.2). Catalysed by adenylosuccinate lyase: CSSP291_10480.
10) 1-(5'-Phosphoribosyl)-5-amino-4-imidazolecarboxamide => 1-(5'-Phosphoribosyl)-5-formamido-4-imidazolecarboxamide. 10-Formyltetrahydrofolate + 1-(5'-Phosphoribosyl)-5-amino-4-imidazolecarboxamide <=> Tetrahydrofolate + 1-(5'-Phosphoribosyl)-5-formamido-4-imidazolecarboxamide (R04560, EC 2.1.2.3). Catalysed by phosphoribosylaminoimidazolecarboxamide formyltransferase / IMP cyclohydrolase: purH (CSSP291_17015).
11) 1-(5'-Phosphoribosyl)-5-formamido-4-imidazolecarboxamide <=> IMP. IMP + H2O <=> 1-(5'-Phosphoribosyl)-5-formamido-4-imidazolecarboxamide (R01127, EC 3.5.4.10). Catalysed by phosphoribosylaminoimidazolecarboxamide formyltransferase / IMP cyclohydrolase: purH.

[Reaction sequence 2 (genes listed for only part of it)]
1) AMP => IMP. Reaction R00181. No gene is listed for this step.
2) IMP => Inosine. IMP + H2O <=> Inosine + Orthophosphate (R01126, EC 3.1.3.5, 3.1.3.-). Catalysed by 5'-nucleotidase: CSSP291_12600; 5'/3'-nucleotidase: surE (CSSP291_02765); 5'-nucleotidase / UDP-sugar diphosphatase: ushA (CSSP291_13235); GMP/IMP 5'-nucleotidase: CSSP291_19995.
3) From the substrate of step 1: AMP => Adenosine. AMP + H2O <=> Adenosine + Orthophosphate (R00183, EC 3.1.3.5). Catalysed by 5'-nucleotidase: CSSP291_12600; 5'/3'-nucleotidase: surE; 5'-nucleotidase / UDP-sugar diphosphatase: ushA.
4) Adenosine => Inosine. Adenosine + H2O <=> Inosine + Ammonia (R01560, EC 3.5.4.4). Catalysed by adenosine deaminase: CSSP291_09420; purine-nucleoside/S-methyl-5'-thioadenosine phosphorylase / adenosine deaminase: CSSP291_03295.
5) Inosine <=> Hypoxanthine. Inosine + Orthophosphate <=> Hypoxanthine + alpha-D-Ribose 1-phosphate (R01863, EC 2.4.2.1). Catalysed by purine-nucleoside phosphorylase: CSSP291_15585; purine-nucleoside/S-methyl-5'-thioadenosine phosphorylase / adenosine deaminase: CSSP291_03295; purine/pyrimidine-nucleoside phosphorylase: CSSP291_13850.
6) Hypoxanthine => Xanthine. Hypoxanthine + NAD+ + H2O <=> Xanthine + NADH + H+ (R01768, EC 1.17.1.4). Catalysed by xanthine dehydrogenase YagR molybdenum-binding subunit: CSSP291_19190; xanthine dehydrogenase YagS FAD-binding subunit: CSSP291_19185; xanthine dehydrogenase YagT iron-sulfur-binding subunit: CSSP291_19180.
7) Xanthine => Urate. Xanthine + NAD+ + H2O <=> Urate + NADH + H+ (R02103, EC 1.17.1.4). Catalysed by xanthine dehydrogenase YagR molybdenum-binding subunit: CSSP291_19190; xanthine dehydrogenase YagS FAD-binding subunit: CSSP291_19185; xanthine dehydrogenase YagT iron-sulfur-binding subunit: CSSP291_19180.

[Reaction sequence 3]
1) IMP => Xanthosine 5'-phosphate. IMP + NAD+ + H2O <=> Xanthosine 5'-phosphate + NADH + H+ (R01130, EC 1.1.1.205). Catalysed by IMP dehydrogenase: CSSP291_03700.
2) Xanthosine 5'-phosphate => GMP. ATP + Xanthosine 5'-phosphate + Ammonia <=> AMP + Diphosphate + GMP (R01230, EC 6.3.5.2). Catalysed by GMP synthase (glutamine-hydrolysing): guaA (CSSP291_03705). Alternatively: ATP + Xanthosine 5'-phosphate + L-Glutamine + H2O <=> AMP + Diphosphate + GMP + L-Glutamate (R01231, EC 6.3.5.2). Catalysed by GMP synthase (glutamine-hydrolysing): guaA.
3) GMP <=> GDP. ATP + GMP <=> ADP + GDP (R00332, EC 2.7.4.8). Catalysed by guanylate kinase: gmk (CSSP291_18910).
4) GDP <=> GTP. ATP + GDP <=> ADP + GTP (R00330, EC 2.7.4.6). Catalysed by nucleoside-diphosphate kinase: ndk (CSSP291_03640).

[Reaction sequence 4]
1) IMP => N6-(1,2-Dicarboxyethyl)-AMP. GTP + IMP + L-Aspartate <=> GDP + Orthophosphate + N6-(1,2-Dicarboxyethyl)-AMP (R01135, EC 6.3.4.4). Catalysed by adenylosuccinate synthase: CSSP291_00830.
2) N6-(1,2-Dicarboxyethyl)-AMP => AMP. N6-(1,2-Dicarboxyethyl)-AMP <=> Fumarate + AMP (R01083, EC 4.3.2.2). Catalysed by adenylosuccinate lyase: CSSP291_10480.
3) AMP <=> ADP. ATP + AMP <=> 2 ADP (R00127, EC 2.7.4.3). Catalysed by adenylate kinase: adk (CSSP291_13270).
4) ADP <=> ATP. ATP + NDP <=> ADP + Nucleoside triphosphate (R00331, EC 2.7.4.6). Catalysed by nucleoside-diphosphate kinase: ndk.

[Reaction sequence 5]
1) ADP => dADP. dADP + Thioredoxin disulfide + H2O <=> Thioredoxin + ADP (R02017, EC 1.17.4.1). Catalysed by ribonucleoside-diphosphate reductase alpha chain: CSSP291_02960, CSSP291_04885; ribonucleoside-diphosphate reductase beta chain: nrdB (CSSP291_04880), nrdF (CSSP291_02955).
2) dADP <=> dATP. ATP + dADP <=> ADP + dATP (R01137, EC 2.7.4.6). Catalysed by nucleoside-diphosphate kinase: ndk.
3) New starting compound: GDP => dGDP. dGDP + Thioredoxin disulfide + H2O <=> GDP + Thioredoxin (R02019, EC 1.17.4.1). Catalysed by ribonucleoside-diphosphate reductase alpha chain: CSSP291_02960, CSSP291_04885; ribonucleoside-diphosphate reductase beta chain: nrdB, nrdF.
4) dGDP <=> dGTP. ATP + dGDP <=> ADP + dGTP (R01857, EC 2.7.4.6). Catalysed by nucleoside-diphosphate kinase: ndk.
5) New starting compound: CDP => dCDP. dCDP + Thioredoxin disulfide + H2O <=> Thioredoxin + CDP (R02024, EC 1.17.4.1). Catalysed by ribonucleoside-diphosphate reductase alpha chain: CSSP291_02960, CSSP291_04885; ribonucleoside-diphosphate reductase beta chain: nrdB, nrdF.
6) dCDP => dCTP. ATP + dCDP <=> ADP + dCTP (R02326, EC 2.7.4.6). Catalysed by nucleoside-diphosphate kinase: ndk.
7) New starting compound: UDP => dUDP. dUDP + Thioredoxin disulfide + H2O <=> Thioredoxin + UDP (R02018, EC 1.17.4.1). Catalysed by ribonucleoside-diphosphate reductase alpha chain: CSSP291_02960, CSSP291_04885; ribonucleoside-diphosphate reductase beta chain: nrdB, nrdF.
8) dUDP => dUTP. ATP + dUDP <=> ADP + dUTP (R02331, EC 2.7.4.6). Catalysed by nucleoside-diphosphate kinase: ndk.

[Reaction sequence 6 (genes listed for only part of it)]
1) GMP => Guanosine. GMP + H2O <=> Guanosine + Orthophosphate (R01227, EC 3.1.3.5, 3.1.3.-). Catalysed by 5'-nucleotidase: CSSP291_12600; 5'/3'-nucleotidase: surE; 5'-nucleotidase / UDP-sugar diphosphatase: ushA; GMP/IMP 5'-nucleotidase: CSSP291_19995.
2) Guanosine <=> Guanine. Guanosine + Orthophosphate <=> Guanine + alpha-D-Ribose 1-phosphate (R02147, EC 2.4.2.1). Catalysed by purine-nucleoside phosphorylase: CSSP291_15585; purine-nucleoside/S-methyl-5'-thioadenosine phosphorylase / adenosine deaminase: CSSP291_03295; purine/pyrimidine-nucleoside phosphorylase: CSSP291_13850.
3) Guanine => Xanthine. Reaction R01676. No gene is listed for this step.
4) Xanthine => Urate. Reaction R02103 (CSSP291_19190, CSSP291_19185, CSSP291_19180), as in step 7 of reaction sequence 2.

[Further reactions]
  5-Hydroxyisourate => 5-Hydroxy-2-oxo-4-ureido-2,5-dihydro-1H-imidazole-5-carboxylate. 5-Hydroxyisourate + H2O <=> 5-Hydroxy-2-oxo-4-ureido-2,5-dihydro-1H-imidazole-5-carboxylate (R06601, EC 3.5.2.17). Catalysed by 5-hydroxyisourate hydrolase: CSSP291_19145.
  D-Ribose 5-phosphate => 5-Phospho-alpha-D-ribose 1-diphosphate. ATP + D-Ribose 5-phosphate <=> AMP + 5-Phospho-alpha-D-ribose 1-diphosphate (R01049, EC 2.7.6.1). Catalysed by ribose-phosphate pyrophosphokinase: CSSP291_07280, CSSP291_20190.
  1-(5'-Phosphoribosyl)-5-amino-4-imidazolecarboxamide <=> 5-Amino-4-imidazolecarboxyamide. 1-(5'-Phosphoribosyl)-5-amino-4-imidazolecarboxamide + Diphosphate <=> 5-Amino-4-imidazolecarboxyamide + 5-Phospho-alpha-D-ribose 1-diphosphate (R04378, EC 2.4.2.7). Catalysed by adenine phosphoribosyltransferase: CSSP291_13320.
  AMP => Adenine. AMP + H2O <=> Adenine + D-Ribose 5-phosphate (R00182, EC 3.2.2.4). Catalysed by AMP nucleosidase: CSSP291_05780; pyrimidine/purine-5'-nucleotide nucleosidase: CSSP291_02600.
  Hypoxanthine => IMP. IMP + Diphosphate <=> Hypoxanthine + 5-Phospho-alpha-D-ribose 1-diphosphate (R01132, EC 2.4.2.8). Catalysed by hypoxanthine phosphoribosyltransferase: CSSP291_14840.
  Adenine <=> Deoxyadenosine. Deoxyadenosine + Orthophosphate <=> Adenine + 2-Deoxy-D-ribose 1-phosphate (R02557, EC 2.4.2.1). Catalysed by purine-nucleoside phosphorylase: CSSP291_15585.
  dAMP <=> dADP. ATP + dAMP <=> ADP + dADP (R01547, EC 2.7.4.3). Catalysed by adenylate kinase: adk.
  dAMP <=> Deoxyadenosine. dAMP + H2O <=> Deoxyadenosine + Orthophosphate (R02088, EC 3.1.3.5, 3.1.3.89). Catalysed by 5'-nucleotidase: CSSP291_12600; 5'/3'-nucleotidase: surE; 5'-deoxynucleotidase: CSSP291_04700; 5'-nucleotidase / UDP-sugar diphosphatase: ushA.
  Deoxyadenosine => Deoxyinosine. Deoxyadenosine + H2O <=> Deoxyinosine + Ammonia (R02556, EC 3.5.4.4). Catalysed by adenosine deaminase: CSSP291_09420.
  Deoxyinosine <=> Hypoxanthine. Deoxyinosine + Orthophosphate <=> Hypoxanthine + 2-Deoxy-D-ribose 1-phosphate (R02748, EC 2.4.2.1). Catalysed by purine-nucleoside phosphorylase: CSSP291_15585.
  AMP <=> Adenine. AMP + Diphosphate <=> Adenine + 5-Phospho-alpha-D-ribose 1-diphosphate (R00190, EC 2.4.2.7). Catalysed by adenine phosphoribosyltransferase: CSSP291_13320.
  Inosine <=> IMP. ATP + Inosine <=> ADP + IMP (R01131, EC 2.7.1.73). Catalysed by inosine kinase: CSSP291_13245.
  Adenosine <=> Adenine. Adenosine + Orthophosphate <=> Adenine + alpha-D-Ribose 1-phosphate (R01561, EC 2.4.2.1). Catalysed by purine-nucleoside phosphorylase: CSSP291_15585; purine-nucleoside/S-methyl-5'-thioadenosine phosphorylase / adenosine deaminase: CSSP291_03295; purine/pyrimidine-nucleoside phosphorylase: CSSP291_13850.
  Xanthine => Xanthosine 5'-phosphate. Xanthosine 5'-phosphate + Diphosphate <=> Xanthine + 5-Phospho-alpha-D-ribose 1-diphosphate (R02142, EC 2.4.2.22, 2.4.2.8). Catalysed by hypoxanthine phosphoribosyltransferase: CSSP291_14840; xanthine phosphoribosyltransferase: CSSP291_14420.
  Xanthosine 5'-phosphate => Xanthosine. Xanthosine 5'-phosphate + H2O <=> Xanthosine + Orthophosphate (R02719, EC 3.1.3.5). Catalysed by 5'-nucleotidase: CSSP291_12600; 5'/3'-nucleotidase: surE; 5'-nucleotidase / UDP-sugar diphosphatase: ushA.
  Xanthosine <=> Xanthine. Xanthosine + Orthophosphate <=> Xanthine + alpha-D-Ribose 1-phosphate (R02297, EC 2.4.2.1). Catalysed by purine-nucleoside phosphorylase: CSSP291_15585; purine/pyrimidine-nucleoside phosphorylase: CSSP291_13850.
  Carbamoyl phosphate => HCO3- + Ammonia. ATP + Ammonia + HCO3- <=> ADP + Carbamoyl phosphate + H2O (R00150, EC 2.7.2.2). Catalysed by carbamate kinase: CSSP291_16140.
  P1,P4-Bis(5'-adenosyl)tetraphosphate => ADP. P1,P4-Bis(5'-adenosyl)tetraphosphate + H2O <=> 2 ADP (R00125, EC 3.6.1.41). Catalysed by bis(5'-nucleosyl)-tetraphosphatase (symmetrical): apaH (CSSP291_15230).
  ATP => AMP. ATP + H2O <=> AMP + Diphosphate (R00087, EC 3.6.1.9). Catalysed by nucleoside triphosphate diphosphatase: mazG (CSSP291_02645).
  ATP => 3',5'-Cyclic AMP. ATP <=> 3',5'-Cyclic AMP + Diphosphate (R00089, EC 4.6.1.1). Catalysed by adenylate cyclase, class 1: cyaA (CSSP291_17385).
  3',5'-Cyclic AMP => AMP. 3',5'-Cyclic AMP + H2O <=> AMP (R00191, EC 3.1.4.53). Catalysed by 3',5'-cyclic-AMP phosphodiesterase: CSSP291_01935, CSSP291_20648.
  ATP => dATP. ATP + Formate <=> dATP + CO2 + H2O (R11634, EC 1.1.98.6). Catalysed by ribonucleoside-triphosphate reductase (formate): CSSP291_01200.
  GMP => IMP. IMP + Ammonia + NADP+ <=> GMP + NADPH + H+ (R01134, EC 1.7.1.7). Catalysed by GMP reductase: CSSP291_14970.
  GMP <=> Guanosine. ATP + Guanosine <=> ADP + GMP (R01228, EC 2.7.1.73). Catalysed by inosine kinase: CSSP291_13245.
  Guanine => GMP. GMP + Diphosphate <=> Guanine + 5-Phospho-alpha-D-ribose 1-diphosphate (R01229, EC 2.4.2.22, 2.4.2.8). Catalysed by hypoxanthine phosphoribosyltransferase: CSSP291_14840; xanthine phosphoribosyltransferase: CSSP291_14420.
  dGTP => dGMP. dGTP + H2O <=> dGMP + Diphosphate (R01855, EC 3.6.1.-). Catalysed by XTP/dITP diphosphohydrolase: CSSP291_01985.
  dGMP <=> Deoxyguanosine. dGMP + H2O <=> Deoxyguanosine + Orthophosphate (R01968, EC 3.1.3.5, 3.1.3.89). Catalysed by 5'-nucleotidase: CSSP291_12600; 5'/3'-nucleotidase: surE; 5'-deoxynucleotidase: CSSP291_04700; 5'-nucleotidase / UDP-sugar diphosphatase: ushA.
  dGMP <=> dGDP. ATP + dGMP <=> ADP + dGDP (R02090, EC 2.7.4.8). Catalysed by guanylate kinase: gmk.
  N6-Succino-2-amino-2'-deoxyadenylate => dZMP. N6-Succino-2-amino-2'-deoxyadenylate <=> dZMP + Fumarate (R12851, EC 4.3.2.2). Catalysed by adenylosuccinate lyase: CSSP291_10480.
  dZMP => dZDP. dZMP + ATP <=> dZDP + ADP (R12852, EC 2.7.4.8). Catalysed by guanylate kinase: gmk.
  dZDP => dZTP. dZDP + ATP <=> dZTP + ADP (R12853, EC 2.7.4.6). Catalysed by nucleoside-diphosphate kinase: ndk.
  Deoxyguanosine <=> Guanine. Deoxyguanosine + Orthophosphate <=> Guanine + 2-Deoxy-D-ribose 1-phosphate (R01969, EC 2.4.2.1). Catalysed by purine-nucleoside phosphorylase: CSSP291_15585.
  dGTP => Deoxyguanosine. dGTP + H2O <=> Deoxyguanosine + Triphosphate (R01856, EC 3.1.5.1). Catalysed by dGTPase: dgt (CSSP291_14710).
  GTP => GMP. GTP + H2O <=> GMP + Diphosphate (R00426, EC 3.6.1.9). Catalysed by nucleoside triphosphate diphosphatase: mazG.
  GTP => Guanosine 3'-diphosphate 5'-triphosphate. ATP + GTP <=> AMP + Guanosine 3'-diphosphate 5'-triphosphate (R00429, EC 2.7.6.5). Catalysed by GTP pyrophosphokinase: relA (CSSP291_02640); GTP diphosphokinase / guanosine-3',5'-bis(diphosphate) 3'-diphosphatase: CSSP291_18900.
  Guanosine 3'-diphosphate 5'-triphosphate <=> Guanosine 3',5'-bis(diphosphate). Guanosine 3'-diphosphate 5'-triphosphate + H2O <=> Guanosine 3',5'-bis(diphosphate) + Orthophosphate (R03409, EC 3.6.1.11, 3.6.1.40). Catalysed by exopolyphosphatase / guanosine-5'-triphosphate,3'-diphosphate pyrophosphatase: CSSP291_03720, CSSP291_17490.
  Guanosine 3',5'-bis(diphosphate) <=> GDP. Guanosine 3',5'-bis(diphosphate) + H2O <=> GDP + Diphosphate (R00336, EC 3.1.7.2). Catalysed by GTP diphosphokinase / guanosine-3',5'-bis(diphosphate) 3'-diphosphatase: CSSP291_18900.
  GTP => 3',5'-Cyclic GMP. GTP <=> 3',5'-Cyclic GMP + Diphosphate (R00434, EC 4.6.1.1). Catalysed by adenylate cyclase, class 1: cyaA.
  GTP => dGTP. GTP + Formate <=> dGTP + CO2 + H2O (R11633, EC 1.1.98.6). Catalysed by ribonucleoside-triphosphate reductase (formate): CSSP291_01200.
  ITP => IDP. ITP + H2O <=> IDP + Orthophosphate (R00719, EC 3.6.1.73). Catalysed by inosine/xanthosine triphosphatase: CSSP291_15480.
  IDP <=> ITP. ATP + IDP <=> ADP + ITP (R00722, EC 2.7.4.6). Catalysed by nucleoside-diphosphate kinase: ndk.
  ITP => IMP. ITP + H2O <=> IMP + Diphosphate (R00720, EC 3.6.1.66). Catalysed by XTP/dITP diphosphohydrolase: CSSP291_01985; nucleoside triphosphate diphosphatase: mazG.
  ADP-ribose => D-Ribose 5-phosphate. ADP-ribose + H2O <=> AMP + D-Ribose 5-phosphate (R01054, EC 3.6.1.13, 3.6.1.-). Catalysed by ADP-ribose diphosphatase: nudF (CSSP291_01925); ADP compounds hydrolase: nudE (CSSP291_20005).
  alpha-D-Ribose 1-phosphate <=> D-Ribose 5-phosphate (R01057, EC 5.4.2.2, 5.4.2.7). Catalysed by phosphoglucomutase: CSSP291_12525; phosphopentomutase: CSSP291_15590.
  XTP => Xanthosine 5'-phosphate. XTP + H2O <=> Xanthosine 5'-phosphate + Diphosphate (R02720, EC 3.6.1.66). Catalysed by XTP/dITP diphosphohydrolase: CSSP291_01985.
  dIDP <=> dITP. ATP + dIDP <=> ADP + dITP (R03530, EC 2.7.4.6). Catalysed by nucleoside-diphosphate kinase: ndk.
  dITP => 2'-Deoxyinosine 5'-phosphate. dITP + H2O <=> 2'-Deoxyinosine 5'-phosphate + Diphosphate (R03531, EC 3.6.1.66). Catalysed by XTP/dITP diphosphohydrolase: CSSP291_01985.
  2',3'-Cyclic AMP => 3'-AMP. 2',3'-Cyclic AMP + H2O <=> 3'-AMP (R03537, EC 3.1.4.16). Catalysed by 2',3'-cyclic-nucleotide 2'-phosphodiesterase / 3'-nucleotidase: cpdB (CSSP291_00970).
  3'-AMP => Adenosine. 3'-AMP + H2O <=> Adenosine + Orthophosphate (R01562, EC 3.1.3.6). Catalysed by 2',3'-cyclic-nucleotide 2'-phosphodiesterase / 3'-nucleotidase: cpdB; 5'/3'-nucleotidase: surE.
  2',3'-Cyclic GMP => Guanosine 3'-phosphate. 2',3'-Cyclic GMP + H2O <=> Guanosine 3'-phosphate (R05135, EC 3.1.4.16). Catalysed by 2',3'-cyclic-nucleotide 2'-phosphodiesterase / 3'-nucleotidase: cpdB.
  Guanosine 3'-phosphate => Guanosine. Guanosine 3'-phosphate + H2O <=> Guanosine + Orthophosphate (R02148, EC 3.1.3.6). Catalysed by 2',3'-cyclic-nucleotide 2'-phosphodiesterase / 3'-nucleotidase: cpdB; 5'/3'-nucleotidase: surE.
  Sulfate => Adenylyl sulfate. ATP + Sulfate <=> Diphosphate + Adenylyl sulfate (R00529, EC 2.7.7.4). Catalysed by sulfate adenylyltransferase subunit 1: cysN (CSSP291_02730); sulfate adenylyltransferase subunit 2: CSSP291_02725.
  Adenylyl sulfate => 3'-Phosphoadenylyl sulfate. ATP + Adenylyl sulfate <=> ADP + 3'-Phosphoadenylyl sulfate (R00509, EC 2.7.1.25). Catalysed by adenylylsulfate kinase: CSSP291_02735.

This pathway is Purine metabolism - Cronobacter sakazakii Sp291.
KEGG pathway csz00230
Class: Metabolism > Nucleotide metabolism

[Modules complete in this genome]
  De novo purine biosynthesis, PRPP + glutamine => IMP (M00048)
  Adenine ribonucleotide biosynthesis, IMP => ADP,ATP (M00049)
  Guanine ribonucleotide biosynthesis, IMP => GDP,GTP (M00050)
  Deoxyribonucleotide biosynthesis, ADP/GDP/CDP/UDP => dATP/dGTP/dCTP/dUTP (M00053)
  PRPP biosynthesis, ribose-5P => PRPP (M00005)
  Adenine ribonucleotide degradation, AMP => Urate (M00958)
